One subsystem of Model Exported from COBRA Toolbox (raghuyennamalli/levan_biosynthesis), a genome-scale metabolic model of an organism or community that the file does not name: 244 reactions and 232 genes (part 2 of 2).

- Guanosine [extracellular] + H [extracellular] <=> Guanosine [cytoplasm or Unknown] + H [cytoplasm or Unknown]. guanosine transport via proton symport, encoded by BG12548.
- Guanine [extracellular] + H [extracellular] => Guanine [cytoplasm or Unknown] + H [cytoplasm or Unknown]. guanine transport in via proton symport, encoded by BG12811 or BG13864.
- H2O [extracellular] <=> H2O [cytoplasm or Unknown]. H2O transport via diffusion, no gene assigned.
- ATP [cytoplasm or Unknown] + H2O [cytoplasm or Unknown] + hexanesulfonate [extracellular] => ADP [cytoplasm or Unknown] + H [cytoplasm or Unknown] + hexanesulfonate [cytoplasm or Unknown] + Phosphate [cytoplasm or Unknown]. hexanesulfonate transport via ABC system, encoded by BG10656 and BG12232 and BG10657.
- Mercury charged 2 [extracellular] <=> Mercury charged 2 [cytoplasm or Unknown]. mercury transport, encoded by BG14107.
- H [extracellular] + L_Histidine [extracellular] => H [cytoplasm or Unknown] + L_Histidine [cytoplasm or Unknown]. L histidine transport in via proton symport, encoded by BG11101 or BG12750.
- H [extracellular] + Hydroquinone [extracellular] <=> H [cytoplasm or Unknown] + Hydroquinone [cytoplasm or Unknown]. hydroquinone transport inout via proton symport, no gene assigned.
- H [extracellular] + Hypoxanthine [extracellular] => H [cytoplasm or Unknown] + Hypoxanthine [cytoplasm or Unknown]. hypoxanthine transport in via proton symport, encoded by BG12811 or BG13864.
- H [extracellular] + Isocitrate [extracellular] <=> H [cytoplasm or Unknown] + Isocitrate [cytoplasm or Unknown]. isocitrate transport inout via proton symport, encoded by BG11832.
- H [extracellular] + L_Isoleucine [extracellular] => H [cytoplasm or Unknown] + L_Isoleucine [cytoplasm or Unknown]. L isoleucine transport in via proton symport, encoded by BG11918 or (BG11915 and BG11916) or BG12573.
- H [extracellular] + myo_Inositol [extracellular] => H [cytoplasm or Unknown] + myo_Inositol [cytoplasm or Unknown]. inositol transport in via proton symport, encoded by BG12802 or BG11122.
- H [extracellular] + Inosine [extracellular] <=> H [cytoplasm or Unknown] + Inosine [cytoplasm or Unknown]. inosine transport in via proton symport reversible, encoded by BG12548.
- ATP [cytoplasm or Unknown] + H2O [cytoplasm or Unknown] + Isethionate [extracellular] => ADP [cytoplasm or Unknown] + H [cytoplasm or Unknown] + Isethionate [cytoplasm or Unknown] + Phosphate [cytoplasm or Unknown]. Isethionate transport via ABC system, encoded by BG10656 and BG12232 and BG10657.
- ATP [cytoplasm or Unknown] + H2O [cytoplasm or Unknown] + Lanthionine [extracellular] => ADP [cytoplasm or Unknown] + H [cytoplasm or Unknown] + Lanthionine [cytoplasm or Unknown] + Phosphate [cytoplasm or Unknown]. lanthionine transport via ABC system, no gene assigned.
- ATP [cytoplasm or Unknown] + H2O [cytoplasm or Unknown] + Lactose [extracellular] => ADP [cytoplasm or Unknown] + H [cytoplasm or Unknown] + Lactose [cytoplasm or Unknown] + Phosphate [cytoplasm or Unknown]. Lactose transport out via ABC system, encoded by BG12849 and BG12850 and BG12851.
- L_Cysteate [extracellular] + ATP [cytoplasm or Unknown] + H2O [cytoplasm or Unknown] => L_Cysteate [cytoplasm or Unknown] + ADP [cytoplasm or Unknown] + H [cytoplasm or Unknown] + Phosphate [cytoplasm or Unknown]. cysteate transport via ABC system, encoded by BG10656 and BG12232 and BG10657.
- H [extracellular] + L_Leucine [extracellular] <=> H [cytoplasm or Unknown] + L_Leucine [cytoplasm or Unknown]. L leucine transport inout via proton symport, encoded by (BG11915 and BG11916) or BG12573 or BG11918.
- ATP [cytoplasm or Unknown] + H2O [cytoplasm or Unknown] + Lipoate [extracellular] => ADP [cytoplasm or Unknown] + H [cytoplasm or Unknown] + Lipoate [cytoplasm or Unknown] + Phosphate [cytoplasm or Unknown]. lipoic acid transport via ABC system, no gene assigned.
- H [extracellular] + L_Lysine [cytoplasm or Unknown] <=> H [cytoplasm or Unknown] + L_Lysine [extracellular]. L lysine transport out via proton antiport reversible, encoded by BG13100.
- ATP [cytoplasm or Unknown] + H2O [cytoplasm or Unknown] + Maltotriose [extracellular] => ADP [cytoplasm or Unknown] + H [cytoplasm or Unknown] + Maltotriose [cytoplasm or Unknown] + Phosphate [cytoplasm or Unknown]. Maltotriose transport via ABC system (EC 3.6.3), no gene assigned.
- ATP [cytoplasm or Unknown] + H2O [cytoplasm or Unknown] + Maltose [extracellular] => ADP [cytoplasm or Unknown] + H [cytoplasm or Unknown] + Maltose [cytoplasm or Unknown] + Phosphate [cytoplasm or Unknown]. maltose transport via ABC system (EC 3.6.3.19), encoded by (BG12416 and BG12417 and BG12418) or (BG12436 and BG12437 and BG12438) or (BG12564 and BG12565 and BG12625).
- H [extracellular] + D_Malate [extracellular] => H [cytoplasm or Unknown] + D_Malate [cytoplasm or Unknown]. D malate transport in via proton symport, no gene assigned.
- H [extracellular] + L_Malate [extracellular] => H [cytoplasm or Unknown] + L_Malate [cytoplasm or Unknown]. L malate transport in via proton symport, encoded by BG12075 or BG12546 or BG12951.
- L_Malate [extracellular] + Sodium [extracellular] => L_Malate [cytoplasm or Unknown] + Sodium [cytoplasm or Unknown]. Namalate symporter, encoded by BG12353.
- H [extracellular] + D Mannose 1 phosphate [extracellular] <=> H [cytoplasm or Unknown] + D Mannose 1 phosphate [cytoplasm or Unknown]. MAN1P transport inout via proton symport, no gene assigned.
- H [extracellular] + D Mannose 6 phosphate [extracellular] <=> H [cytoplasm or Unknown] + D Mannose 6 phosphate [cytoplasm or Unknown]. MAN6P transport inout via proton symport, no gene assigned.
- H [extracellular] + D_Mannose [extracellular] => H [cytoplasm or Unknown] + D_Mannose [cytoplasm or Unknown]. D mannose transport in via proton symport, encoded by BG13075.
- H [extracellular] + Melibiose [extracellular] => H [cytoplasm or Unknown] + Melibiose [cytoplasm or Unknown]. melibiose transport in via symport, no gene assigned.
- ATP [cytoplasm or Unknown] + H2O [cytoplasm or Unknown] + D_Methionine [extracellular] => ADP [cytoplasm or Unknown] + H [cytoplasm or Unknown] + D_Methionine [cytoplasm or Unknown] + Phosphate [cytoplasm or Unknown]. D methionine transport via ABC system, encoded by (BG13884 and BG13885 and BG13886 and BG13887 and BG12604) or (BG14013 and BG14014 and BG14015).
- ATP [cytoplasm or Unknown] + H2O [cytoplasm or Unknown] + L methionine R oxide [extracellular] => ADP [cytoplasm or Unknown] + H [cytoplasm or Unknown] + L methionine R oxide [cytoplasm or Unknown] + Phosphate [cytoplasm or Unknown]. L methionine R oxide transport via ABC system, encoded by (BG14013 and BG14014 and BG14015) or (BG13884 and BG13885 and BG13886 and BG13887 and BG12604).
- ATP [cytoplasm or Unknown] + H2O [cytoplasm or Unknown] + L Methionine S oxide [extracellular] => ADP [cytoplasm or Unknown] + H [cytoplasm or Unknown] + L Methionine S oxide [cytoplasm or Unknown] + Phosphate [cytoplasm or Unknown]. L methionine S oxide transport via ABC system, encoded by (BG14013 and BG14014 and BG14015) or (BG13884 and BG13885 and BG13886 and BG13887 and BG12604).
- ATP [cytoplasm or Unknown] + H2O [cytoplasm or Unknown] + Mn2 [extracellular] => ADP [cytoplasm or Unknown] + H [cytoplasm or Unknown] + Mn2 [cytoplasm or Unknown] + Phosphate [cytoplasm or Unknown]. manganese transport via ABC system (EC 3.6.3.35), encoded by BG13851 and BG13852 and BG13853 and BG13854.
- H [extracellular] + Mn2 [extracellular] => H [cytoplasm or Unknown] + Mn2 [cytoplasm or Unknown]. manganese transport in via proton symport, encoded by BG12065.
- ATP [cytoplasm or Unknown] + H2O [cytoplasm or Unknown] + Molybdate [extracellular] => ADP [cytoplasm or Unknown] + H [cytoplasm or Unknown] + Molybdate [cytoplasm or Unknown] + Phosphate [cytoplasm or Unknown]. molybdate transport via ABC system (EC 3.6.3.29), encoded by BG14093 and BG14094 and BG14095.
- ATP [cytoplasm or Unknown] + H2O [cytoplasm or Unknown] + MOPS [extracellular] => ADP [cytoplasm or Unknown] + H [cytoplasm or Unknown] + MOPS [cytoplasm or Unknown] + Phosphate [cytoplasm or Unknown]. MOPS transport via ABC system, encoded by BG10656 and BG12232 and BG10657.
- ATP [cytoplasm or Unknown] + H2O [cytoplasm or Unknown] + Methanesulfonate [extracellular] => ADP [cytoplasm or Unknown] + H [cytoplasm or Unknown] + Methanesulfonate [cytoplasm or Unknown] + Phosphate [cytoplasm or Unknown]. methanesulfonate transport via ABC system, encoded by BG10656 and BG12232 and BG10657.
- Nicotinate [extracellular] => Nicotinate [cytoplasm or Unknown]. Nicotinic acid uptake, no gene assigned.
- ATP [cytoplasm or Unknown] + H2O [cytoplasm or Unknown] + Sodium [cytoplasm or Unknown] => ADP [cytoplasm or Unknown] + H [cytoplasm or Unknown] + Sodium [extracellular] + Phosphate [cytoplasm or Unknown]. sodium transport out via ABC system (EC 3.6.3.15, 3.6.3.7), encoded by BG11338 and BG11339.
- H [extracellular] + Sodium [cytoplasm or Unknown] => H [cytoplasm or Unknown] + Sodium [extracellular]. sodium transport out via proton antiport, encoded by BG12355 or BG12997 or BG12356 or BG12357 or BG12345 or BG14181 or BG12344 or BG12343 or BG13044 or BG14098 or BG13146.
- Ammonium [extracellular] <=> Ammonium [cytoplasm or Unknown]. ammonium transport via diffusion, encoded by BG10869.
- H [extracellular] + Nitrate [extracellular] => H [cytoplasm or Unknown] + Nitrate [cytoplasm or Unknown]. nitrate transport in via proton symport, encoded by BG11093.
- O2 [extracellular] <=> O2 [cytoplasm or Unknown]. O2 transport in via diffusion, no gene assigned.
- H [extracellular] + L_Ornithine [extracellular] => H [cytoplasm or Unknown] + L_Ornithine [cytoplasm or Unknown]. ornithine transport in via proton symport, encoded by BG14154.
- H [extracellular] + Palatinose [extracellular] => H [cytoplasm or Unknown] + Palatinose [cytoplasm or Unknown]. Palatinose transport in via proton symport, no gene assigned.
- H [extracellular] + Phosphoenolpyruvate [extracellular] <=> H [cytoplasm or Unknown] + Phosphoenolpyruvate [cytoplasm or Unknown]. Phosphoenolpyruvate transport in via proton symport, no gene assigned.
- N Acetyl D glucosamine [extracellular] + Phosphoenolpyruvate [cytoplasm or Unknown] => N Acetyl D glucosamine 6 phosphate [cytoplasm or Unknown] + Pyruvate [cytoplasm or Unknown]. N Acetyl D glucosamine transport via PEPPyr PTS, encoded by BG12941 and BG10200 and BG10201.
- H [extracellular] + Pyruvate [extracellular] <=> H [cytoplasm or Unknown] + Pyruvate [cytoplasm or Unknown]. pyruvate reversible transport via proton symport, no gene assigned.
- Arbutin [extracellular] + Phosphoenolpyruvate [cytoplasm or Unknown] => Arbutin 6 phosphate [cytoplasm or Unknown] + Pyruvate [cytoplasm or Unknown]. arbutin transport via PEPPyr PTS, encoded by BG10934 and BG10200 and BG10201.
- cellobiose [extracellular] + Phosphoenolpyruvate [cytoplasm or Unknown] => 6 Phospho beta D glucosyl 1 4 D glucose [cytoplasm or Unknown] + Pyruvate [cytoplasm or Unknown]. cellobiose transport via PEPPyr PTS, encoded by (BG10200 and BG10201 and BG10562) or (BG10200 and BG10201 and BG12190 and BG12191 and BG12192) or (BG11349 and BG11347 and BG11348 and BG10200 and BG10201).
- D_Fructose [extracellular] + Phosphoenolpyruvate [cytoplasm or Unknown] => D Fructose 1 phosphate [cytoplasm or Unknown] + Pyruvate [cytoplasm or Unknown]. D fructose transport via PEPPyr PTS, encoded by (BG10316 and BG10317 and BG10318 and BG10319 and BG10200 and BG10201) or (BG11938 and BG10200 and BG10201).
- Galactitol [extracellular] + Phosphoenolpyruvate [cytoplasm or Unknown] => Galactitol 1 phosphate [cytoplasm or Unknown] + Pyruvate [cytoplasm or Unknown]. Galactitol transport via PEPPyr PTS, no gene assigned.
- D_Glucosamine [extracellular] + Phosphoenolpyruvate [cytoplasm or Unknown] => D Glucosamine 6 phosphate [cytoplasm or Unknown] + Pyruvate [cytoplasm or Unknown]. D glucosamine transport via PEPPyr PTS, encoded by BG11014 and BG10200 and BG10201.
- D_Glucose [extracellular] + Phosphoenolpyruvate [cytoplasm or Unknown] => D Glucose 6 phosphate [cytoplasm or Unknown] + Pyruvate [cytoplasm or Unknown]. D glucose transport via PEPPyr PTS, encoded by BG10198 and BG10200 and BG10201.
- Maltose [extracellular] + Phosphoenolpyruvate [cytoplasm or Unknown] => Maltose 6 phosphate [cytoplasm or Unknown] + Pyruvate [cytoplasm or Unknown]. maltose transport via PEPPyr PTS, encoded by BG11848 and BG10200 and BG10201.
- D_Mannose [extracellular] + Phosphoenolpyruvate [cytoplasm or Unknown] => D Mannose 6 phosphate [cytoplasm or Unknown] + Pyruvate [cytoplasm or Unknown]. D mannose transport via PEPPyr PTS, encoded by BG13176 and BG10200 and BG10201.
- D_Mannitol [extracellular] + Phosphoenolpyruvate [cytoplasm or Unknown] => D Mannitol 1 phosphate [cytoplasm or Unknown] + Pyruvate [cytoplasm or Unknown]. mannitol transport via PEPPyr PTS, encoded by BG11215 and BG10200 and BG10201.
- Phosphoenolpyruvate [cytoplasm or Unknown] + Salicin [extracellular] => Pyruvate [cytoplasm or Unknown] + Salicin 6 phosphate [cytoplasm or Unknown]. salicin transport via PEPPyr PTS, encoded by BG10934 and BG10200 and BG10201.
- Phosphoenolpyruvate [cytoplasm or Unknown] + Sucrose [extracellular] => Pyruvate [cytoplasm or Unknown] + Sucrose 6 phosphate [cytoplasm or Unknown]. sucrose transport via PEPPyr PTS, encoded by (BG10200 and BG10201 and BG10595) or (BG10200 and BG10201 and BG11567).
- Phosphoenolpyruvate [cytoplasm or Unknown] + Trehalose [extracellular] => Pyruvate [cytoplasm or Unknown] + alpha alpha Trehalose 6 phosphate [cytoplasm or Unknown]. trehalose transport via PEPPyr PTS (EC 2.7.1.69), encoded by BG10200 and BG10201 and BG11009.
- H [extracellular] + L_Phenylalanine [extracellular] <=> H [cytoplasm or Unknown] + L_Phenylalanine [cytoplasm or Unknown]. L phenylalanine transport inout via proton symport, no gene assigned.
- ATP [cytoplasm or Unknown] + H2O [cytoplasm or Unknown] + Phosphate [extracellular] => ADP [cytoplasm or Unknown] + H [cytoplasm or Unknown] + 2 Phosphate [cytoplasm or Unknown]. phosphate transport via ABC system (EC 3.6.3.27), encoded by BG11377 and BG11378 and BG11379 and BG11376 and BG11375.
- H [extracellular] + Phosphate [extracellular] <=> H [cytoplasm or Unknown] + Phosphate [cytoplasm or Unknown]. phosphate transport inout via proton symporter, encoded by BG13226.
- 3 Sodium [extracellular] + Phosphate [extracellular] => 3 Sodium [cytoplasm or Unknown] + Phosphate [cytoplasm or Unknown]. phosphate transport in via three Na symporter, encoded by BG11647.
- H [extracellular] + R Pantothenate [extracellular] <=> H [cytoplasm or Unknown] + R Pantothenate [cytoplasm or Unknown]. Pantothenate reversible transport via proton symport, encoded by BG10577.
- H [extracellular] + Propionate [extracellular] <=> H [cytoplasm or Unknown] + Propionate [cytoplasm or Unknown]. propionate transport inout via proton symport, no gene assigned.
- ATP [cytoplasm or Unknown] + H2O [cytoplasm or Unknown] + Diphosphate [extracellular] => ADP [cytoplasm or Unknown] + H [cytoplasm or Unknown] + Phosphate [cytoplasm or Unknown] + Diphosphate [cytoplasm or Unknown]. diphosphate transport in via ABC system, no gene assigned.
- H [extracellular] + Urate [extracellular] => H [cytoplasm or Unknown] + Urate [cytoplasm or Unknown]. Uric acid permease, encoded by BG13985 or BG13984.
- ATP [cytoplasm or Unknown] + H2O [cytoplasm or Unknown] + proline_betaine [extracellular] => ADP [cytoplasm or Unknown] + H [cytoplasm or Unknown] + Phosphate [cytoplasm or Unknown] + proline_betaine [cytoplasm or Unknown]. proline betaine transport in via ABC system (EC 3.6.3.32), encoded by (BG11370 and BG11371 and BG11372) or (BG12637 and BG12638 and BG12639 and BG12640).
- H [extracellular] + L_Proline [extracellular] => H [cytoplasm or Unknown] + L_Proline [cytoplasm or Unknown]. L proline transport in via proton symport, encoded by BG12641 or BG13891 or BG12013 or BG13535.
- H [extracellular] + D O Phosphoserine [extracellular] <=> H [cytoplasm or Unknown] + D O Phosphoserine [cytoplasm or Unknown]. D O Phosphoserine transport inout via proton symport, no gene assigned.
- H [extracellular] + O Phospho L serine [extracellular] <=> H [cytoplasm or Unknown] + O Phospho L serine [cytoplasm or Unknown]. O Phospho L serine transport in via proton symport, no gene assigned.
- ATP [cytoplasm or Unknown] + H2O [cytoplasm or Unknown] + Puromycin [cytoplasm or Unknown] => ADP [cytoplasm or Unknown] + H [cytoplasm or Unknown] + Phosphate [cytoplasm or Unknown] + Puromycin [extracellular]. Puromycin efflux via ABC system, encoded by BG12002.
- H [extracellular] + Raffinose [extracellular] => H [cytoplasm or Unknown] + Raffinose [cytoplasm or Unknown]. Raffinose transport in via proton symport, no gene assigned.
- H [extracellular] + Riboflavin [extracellular] <=> H [cytoplasm or Unknown] + Riboflavin [cytoplasm or Unknown]. riboflavin transport inout via proton symport, no gene assigned.
- H [extracellular] + L_Rhamnose [extracellular] => H [cytoplasm or Unknown] + L_Rhamnose [cytoplasm or Unknown]. L rhamnose transport via proton symport, no gene assigned.
- H [extracellular] + D_Sorbitol [extracellular] => H [cytoplasm or Unknown] + D_Sorbitol [cytoplasm or Unknown]. D sorbitol transport in via proton symport, encoded by BG12795.
- H [extracellular] + D_Serine [extracellular] <=> H [cytoplasm or Unknown] + D_Serine [cytoplasm or Unknown]. D serine transport inout via proton symport, no gene assigned.
- H [extracellular] + L_Serine [extracellular] => H [cytoplasm or Unknown] + L_Serine [cytoplasm or Unknown]. L serine transport in via proton symport, no gene assigned.
- H [extracellular] + Sulfate [extracellular] => H [cytoplasm or Unknown] + Sulfate [cytoplasm or Unknown]. sulfate transport in via proton symport, encoded by BG11562 or BG13377 or BG12411.
- H [extracellular] + Spermidine [cytoplasm or Unknown] => H [cytoplasm or Unknown] + Spermidine [extracellular]. spermidine transport out via proton antiport, encoded by BG10905.
- L_Sorbose [extracellular] <=> L_Sorbose [cytoplasm or Unknown]. L sorbose reversible transport, no gene assigned.
- H [extracellular] + Succinate [extracellular] <=> H [cytoplasm or Unknown] + Succinate [cytoplasm or Unknown]. succinate transporter inout via proton symport, encoded by BG12951 or BG12075.
- ATP [cytoplasm or Unknown] + H2O [cytoplasm or Unknown] + Sulfoacetate [extracellular] => ADP [cytoplasm or Unknown] + H [cytoplasm or Unknown] + Phosphate [cytoplasm or Unknown] + Sulfoacetate [cytoplasm or Unknown]. sulfoacetate transport via ABC system, encoded by BG10656 and BG12232 and BG10657.
- ATP [cytoplasm or Unknown] + H2O [cytoplasm or Unknown] + Taurine [extracellular] => ADP [cytoplasm or Unknown] + H [cytoplasm or Unknown] + Phosphate [cytoplasm or Unknown] + Taurine [cytoplasm or Unknown]. taurine transport via ABC system (EC 3.6.3.36), encoded by BG10656 and BG12232 and BG10657.
- ATP [cytoplasm or Unknown] + H2O [cytoplasm or Unknown] + Thioglycolate [extracellular] => ADP [cytoplasm or Unknown] + H [cytoplasm or Unknown] + Phosphate [cytoplasm or Unknown] + Thioglycolate [cytoplasm or Unknown]. thioglycolate transport via ABC system, no gene assigned.
- H [extracellular] + Thymidine [extracellular] => H [cytoplasm or Unknown] + Thymidine [cytoplasm or Unknown]. thymidine transport in via proton symport, encoded by BG11150 or BG10984 or BG14047.
- H [extracellular] + Thymine [extracellular] <=> H [cytoplasm or Unknown] + Thymine [cytoplasm or Unknown]. thymine transport inout via proton symport, no gene assigned.
- H [extracellular] + L_Threonine [extracellular] => H [cytoplasm or Unknown] + L_Threonine [cytoplasm or Unknown]. L threonine transport in via proton symport, no gene assigned.
- H [extracellular] + Trimetaphosphate [extracellular] <=> H [cytoplasm or Unknown] + Trimetaphosphate [cytoplasm or Unknown]. TMP transport inout via proton symport, no gene assigned.
- H [extracellular] + L_Tryptophan [extracellular] => H [cytoplasm or Unknown] + L_Tryptophan [cytoplasm or Unknown]. L tryptophan transport in via proton symport, encoded by BG12983.
- H [extracellular] + L_Tyrosine [extracellular] <=> H [cytoplasm or Unknown] + L_Tyrosine [cytoplasm or Unknown]. L tyrosine transport inout via proton symport, no gene assigned.
- H [extracellular] + UMP [extracellular] <=> H [cytoplasm or Unknown] + UMP [cytoplasm or Unknown]. UMP transport in via proton symport, no gene assigned.
- H [extracellular] + Uracil [extracellular] <=> H [cytoplasm or Unknown] + Uracil [cytoplasm or Unknown]. uracil transport inout via proton symport, encoded by BG10992 or BG12492.
- Urea [extracellular] <=> Urea [cytoplasm or Unknown]. Urea transport via facilitate diffusion, no gene assigned.
- H [extracellular] + Uridine [extracellular] => H [cytoplasm or Unknown] + Uridine [cytoplasm or Unknown]. uridine transport in via proton symport, encoded by BG10984 or BG14047 or BG11150.
- H [extracellular] + L_Valine [extracellular] => H [cytoplasm or Unknown] + L_Valine [cytoplasm or Unknown]. L valine transport in via proton symport, encoded by BG11918 or (BG11915 and BG11916) or BG12573.
- H [extracellular] + Xanthine [extracellular] <=> H [cytoplasm or Unknown] + Xanthine [cytoplasm or Unknown]. xanthine transport inout via proton symport, encoded by BG11080.
- H [extracellular] + Xanthosine [extracellular] <=> H [cytoplasm or Unknown] + Xanthosine [cytoplasm or Unknown]. Xanthosine transport via proton symport, encoded by BG12548.
- H [extracellular] + D_Xylose [extracellular] => H [cytoplasm or Unknown] + D_Xylose [cytoplasm or Unknown]. D xylose transport in via proton symport, encoded by BG11907.
- beta_Alanine [extracellular] + H [extracellular] => beta_Alanine [cytoplasm or Unknown] + H [cytoplasm or Unknown]. beta Alanine transport in via proton symport, encoded by BG11328.
- R Acetoin [extracellular] + ATP [cytoplasm or Unknown] + H2O [cytoplasm or Unknown] => R Acetoin [cytoplasm or Unknown] + ADP [cytoplasm or Unknown] + H [cytoplasm or Unknown] + Phosphate [cytoplasm or Unknown]. acetoin transport via ABC system, encoded by BG13912 and BG13913 and BG13914 and BG13915 and BG13916.
- R Acetoin [cytoplasm or Unknown] + ATP [cytoplasm or Unknown] + H2O [cytoplasm or Unknown] => R Acetoin [extracellular] + ADP [cytoplasm or Unknown] + H [cytoplasm or Unknown] + Phosphate [cytoplasm or Unknown]. acetoin efflux via ABC system, encoded by BG13912 and BG13913 and BG13914 and BG13915 and BG13916.
- ATP [cytoplasm or Unknown] + Calcium [cytoplasm or Unknown] + H2O [cytoplasm or Unknown] => ADP [cytoplasm or Unknown] + Calcium [extracellular] + H [cytoplasm or Unknown] + Phosphate [cytoplasm or Unknown]. calcium efflux via ABC system (EC 3.6.3, 3.6.3.8), encoded by BG13384.
- Calcium [cytoplasm or Unknown] + H [extracellular] <=> Calcium [extracellular] + H [cytoplasm or Unknown]. calcium transport inout via proton antiporter, encoded by BG12922.
- Calcium [extracellular] + Citrate [extracellular] + H [extracellular] => Calcium [cytoplasm or Unknown] + Citrate [cytoplasm or Unknown] + H [cytoplasm or Unknown]. citrate transport in via Ca complex, encoded by BG11832 or BG11146.
- Cadmium [cytoplasm or Unknown] + H [extracellular] + K [extracellular] => Cadmium [extracellular] + H [cytoplasm or Unknown] + K [cytoplasm or Unknown]. cadminum transport out via antiport, encoded by BG11931.
- H [extracellular] + K [cytoplasm or Unknown] => H [cytoplasm or Unknown] + K [extracellular]. potassium transport out via proton antiport, encoded by BG12356 or BG12343 or BG12355 or BG12357 or BG12345 or BG12344.
- H [extracellular] + K [extracellular] => H [cytoplasm or Unknown] + K [cytoplasm or Unknown]. potassium irreversible transport via proton symporter, encoded by (BG13943 and BG13956) or (BG10991 and BG13275) or BG11980.
- K [extracellular] <=> K [cytoplasm or Unknown]. potassium transport via voltage gated ion channel, encoded by BG12369.
- H [extracellular] + K [extracellular] + Zinc [cytoplasm or Unknown] => H [cytoplasm or Unknown] + K [cytoplasm or Unknown] + Zinc [extracellular]. zinc transport out via antiport, encoded by BG11931.
- Citrate [extracellular] + H [extracellular] + Zinc [extracellular] => Citrate [cytoplasm or Unknown] + H [cytoplasm or Unknown] + Zinc [cytoplasm or Unknown]. citrate transport in via Zn complex, encoded by BG11832.
- ATP [cytoplasm or Unknown] + H2O [cytoplasm or Unknown] + Zinc [extracellular] => ADP [cytoplasm or Unknown] + H [cytoplasm or Unknown] + Phosphate [cytoplasm or Unknown] + Zinc [cytoplasm or Unknown]. zinc transport in via ABC system, encoded by BG12763 and BG12764 and BG12765.
- Citrate [extracellular] + H [extracellular] + Mg [extracellular] => Citrate [cytoplasm or Unknown] + H [cytoplasm or Unknown] + Mg [cytoplasm or Unknown]. citrate transport in via Mg complex, encoded by BG11832.
- Mg [cytoplasm or Unknown] <=> Mg [extracellular]. magnesium transport inout via permease no H, encoded by BG13256 or BG12913 or BG11075.
- H [extracellular] + Isocitrate [extracellular] + Mg [extracellular] => H [cytoplasm or Unknown] + Isocitrate [cytoplasm or Unknown] + Mg [cytoplasm or Unknown]. isocitrate transport in via Mg complex, encoded by BG11832.
- H [extracellular] + L_Lactate [extracellular] <=> H [cytoplasm or Unknown] + L_Lactate [cytoplasm or Unknown]. L lactate reversible transport via proton symport, encoded by BG12001 or BG11875.
- 2 H [extracellular] + L_Lactate [cytoplasm or Unknown] + L_Malate [extracellular] + Sodium [cytoplasm or Unknown] => 2 H [cytoplasm or Unknown] + L_Lactate [extracellular] + L_Malate [cytoplasm or Unknown] + Sodium [extracellular]. malate HNa lactate antiporter, encoded by BG11763.
- ATP [cytoplasm or Unknown] + H2O [cytoplasm or Unknown] + L_Methionine [extracellular] => ADP [cytoplasm or Unknown] + H [cytoplasm or Unknown] + L_Methionine [cytoplasm or Unknown] + Phosphate [cytoplasm or Unknown]. L methionine transport via ABC system, encoded by (BG14013 and BG14014 and BG14015) or (BG13884 and BG13885 and BG13886 and BG13887 and BG12604).
- H [extracellular] + L_Methionine [cytoplasm or Unknown] => H [cytoplasm or Unknown] + L_Methionine [extracellular]. L methionine transport out via proton antiport, no gene assigned.
- H [extracellular] + Nitrite [extracellular] => H [cytoplasm or Unknown] + Nitrite [cytoplasm or Unknown]. nitrite transport in via proton symport, encoded by BG10594.
- H [extracellular] + Nitrite [cytoplasm or Unknown] => H [cytoplasm or Unknown] + Nitrite [extracellular]. nitrite transport out via proton antiport, encoded by BG11342 or BG10594.
- ATP [cytoplasm or Unknown] + H2O [cytoplasm or Unknown] + D_Ribose [extracellular] => ADP [cytoplasm or Unknown] + H [cytoplasm or Unknown] + Phosphate [cytoplasm or Unknown] + D_Ribose [cytoplasm or Unknown]. D ribose transport via ABC system (EC 3.6.3.17), encoded by BG10879 and BG10881 and BG10880 and BG10878.
- ATP [cytoplasm or Unknown] + H2O [cytoplasm or Unknown] + D_Ribose [cytoplasm or Unknown] => ADP [cytoplasm or Unknown] + H [cytoplasm or Unknown] + Phosphate [cytoplasm or Unknown] + D_Ribose [extracellular]. D ribose transport out via ABC system, encoded by BG10879 and BG10881 and BG10880 and BG10878.

Subsystem: Transport